THF biosynthesis in an organism or community that the file does not name
Subsystem of Model Exported from COBRA Toolbox (emilpaulitz/PCM), a genome-scale metabolic model of an organism or community that the file does not name. It holds 14 reactions and 8 genes.

1. Folylpolyglutamate synthase, second glutamate (R00942), EC 6.3.2.17
   Adenosine 5-triphosphate + Glutamate + 2 H+, proton + 5,6,7,8-Tetrahydrofolate + 0.44804 prot_standard => Adenosine 5-diphosphate + Orthophosphate + THF-L-glutamate; Tetrahydropteroyldiglutamate;  (chloroplast)

2. Folylpolyglutamate synthase, second glutamate (reversible) (R00942_REV), EC 6.3.2.17
   Adenosine 5-diphosphate + Orthophosphate + THF-L-glutamate; Tetrahydropteroyldiglutamate; + 0.44804 prot_standard => Adenosine 5-triphosphate + Glutamate + 2 H+, proton + 5,6,7,8-Tetrahydrofolate  (chloroplast)

3. Folylpolyglutamate synthase, third glutamate (R04241), EC 6.3.2.17
   Adenosine 5-triphosphate + Glutamate + THF-L-glutamate; Tetrahydropteroyldiglutamate; + 0.44804 prot_standard => Adenosine 5-diphosphate + Orthophosphate + Tetrahydropteroyltri-L-glutamate  (chloroplast)

4. Folylpolyglutamate synthase, third glutamate (reversible) (R04241_REV), EC 6.3.2.17
   Adenosine 5-diphosphate + Orthophosphate + Tetrahydropteroyltri-L-glutamate + 0.44804 prot_standard => Adenosine 5-triphosphate + Glutamate + THF-L-glutamate; Tetrahydropteroyldiglutamate;  (chloroplast)

5. chorismate:L-glutamine aminotransferase; 2.6.1.85 (R01716)
   Glutamine + H+, proton + Chorismate + 10.8789 prot_G00455 => Glutamate + 4-Amino-4-deoxychorismate  (chloroplast)
   Genes: ATBur_0_2G27980

6. 4-amino-4-deoxychorismate pyruvate-lyase; 4.1.3.38 (R05553_EXP_1)
   4-Amino-4-deoxychorismate + 0.418004 prot_A0A1I9LMN9 + 0.37165 prot_G00615 + 0.192405 prot_Q9FJM5 + 0.167423 prot_Q9FXK1 => Pyruvate + H+, proton + 4-Aminobenzoate; p-ABA  (chloroplast)
   Genes: ATBur_0_2G28700 and At1g24807 and At3g55870 and At5g57890

7. p-ABA transporter, precursor for THF production (Tr_pABA)
   4-Aminobenzoate; p-ABA [chloroplast] => 4-Aminobenzoate; p-ABA [cytosol] + THF biosynthesis ex-/import constraint [chloroplast]
   Note: 10.1111/j.1399-3054.2006.00587.x

8. Tr_THF
   5,6,7,8-Tetrahydrofolate [cytosol] + THF biosynthesis ex-/import constraint [chloroplast] => 5,6,7,8-Tetrahydrofolate [chloroplast]
   Note: 10.1111/j.1399-3054.2006.00587.x

9. Tr_THF (reversible) (Tr_THF_REV)
   5,6,7,8-Tetrahydrofolate [chloroplast] => 5,6,7,8-Tetrahydrofolate [cytosol] + THF biosynthesis ex-/import constraint [chloroplast]
   Note: 10.1111/j.1399-3054.2006.00587.x

10. 4-amino-4-deoxychorismate pyruvate-lyase; 4.1.3.38 (R05553_EXP_2)
   4-Amino-4-deoxychorismate + 0.371629 prot_A0A1I9LMN9 + 0.330417 prot_G00615 + 0.139302 prot_Q9FE37 + 0.171059 prot_Q9FJM5 => Pyruvate + H+, proton + 4-Aminobenzoate; p-ABA  (chloroplast)
   Genes: ATBur_0_2G28700 and At1g24909 and At3g55870 and At5g57890

11. 4-amino-4-deoxychorismate pyruvate-lyase; 4.1.3.38 (R05553_EXP_3)
   4-Amino-4-deoxychorismate + 1.26601 prot_A0A1I9LMN9 + 1.12562 prot_G00615 + 0.58541 prot_Q42565 + 0.582739 prot_Q9FJM5 => Pyruvate + H+, proton + 4-Aminobenzoate; p-ABA  (chloroplast)
   Genes: ATBur_0_2G28700 and At1g25220 and At3g55870 and At5g57890

12. 4-amino-4-deoxychorismate pyruvate-lyase; 4.1.3.38 (R05553_EXP_4)
   4-Amino-4-deoxychorismate + 0.37165 prot_G00615 + 0.42079 prot_P32068 + 0.192405 prot_Q9FJM5 + 0.167423 prot_Q9FXK1 => Pyruvate + H+, proton + 4-Aminobenzoate; p-ABA  (chloroplast)
   Genes: ATBur_0_2G28700 and At1g24807 and At5g05730 and At5g57890

13. 4-amino-4-deoxychorismate pyruvate-lyase; 4.1.3.38 (R05553_EXP_5)
   4-Amino-4-deoxychorismate + 0.330417 prot_G00615 + 0.374106 prot_P32068 + 0.139302 prot_Q9FE37 + 0.171059 prot_Q9FJM5 => Pyruvate + H+, proton + 4-Aminobenzoate; p-ABA  (chloroplast)
   Genes: ATBur_0_2G28700 and At1g24909 and At5g05730 and At5g57890

14. 4-amino-4-deoxychorismate pyruvate-lyase; 4.1.3.38 (R05553_EXP_6)
   4-Amino-4-deoxychorismate + 1.12562 prot_G00615 + 1.27445 prot_P32068 + 0.58541 prot_Q42565 + 0.582739 prot_Q9FJM5 => Pyruvate + H+, proton + 4-Aminobenzoate; p-ABA  (chloroplast)
   Genes: ATBur_0_2G28700 and At1g25220 and At5g05730 and At5g57890

Genes: ATBur_0_2G27980, ATBur_0_2G28700, At1g24807, At3g55870, At5g57890, At1g24909, At1g25220, At5g05730